Cardiolipin Biosynthesis CL(13:0/i-13:0/18:0/i-19:0) (SMP0197086)

Organism: Homo sapiens
Category: Metabolic

Description
Cardiolipin (CL) is an important component of the inner mitochondrial membrane where it constitutes about 20% of the total lipid composition. It is essential for the optimal function of numerous enzymes that are involved in mitochondrial energy metabolism (Wikipedia). Cardiolipin biosynthesis occurs mainly in the mitochondria, but there also exists an alternative synthesis route for CDP-diacylglycerol that takes place in the endoplasmic reticulum. This second route may supplement this pathway. All membrane-localized enzymes are coloured dark green in the image. First, dihydroxyacetone phosphate (or glycerone phosphate) from glycolysis is used by the cytosolic enzyme glycerol-3-phosphate dehydrogenase [NAD(+)] to synthesize sn-glycerol 3-phosphate. Second, the mitochondrial outer membrane enzyme glycerol-3-phosphate acyltransferase esterifies an acyl-group to the sn-1 position of sn-glycerol 3-phosphate to form 1-acyl-sn-glycerol 3-phosphate (lysophosphatidic acid or LPA). Third, the enzyme 1-acyl-sn-glycerol-3-phosphate acyltransferase converts LPA into phosphatidic acid (PA or 1,2-diacyl-sn-glycerol 3-phosphate) by esterifying an acyl-group to the sn-2 position of the glycerol backbone. PA is then transferred to the inner mitochondrial membrane to continue cardiolipin synthesis. Fourth, magnesium-dependent phosphatidate cytidylyltransferase catalyzes the conversion of PA into CDP-diacylglycerol. Fifth, CDP-diacylglycerol--glycerol-3-phosphate 3-phosphatidyltransferase synthesizes phosphatidylglycerophosphate (PGP). Sixth, phosphatidylglycerophosphatase and protein-tyrosine phosphatase dephosphorylates PGP to form phosphatidylglycerol (PG). Last, cardiolipin synthase catalyzes the synthesis of cardiolipin by transferring a phosphatidyl group from a second CDP-diacylglycerol to PG. It requires a divalent metal cation cofactor.

References
PMID 16678169, PMID 21173190, PMID 22409430, PMID 18238778, PMID 24549054, PMID 7772607, PMID 14702039, PMID 17974005